One subsystem of Model Exported from COBRA Toolbox (emilpaulitz/PCM), a genome-scale metabolic model of an organism or community that the file does not name: 11 reactions and 3 genes.

- Geranylgeranyl_diphosphate + Homogentisate + 0.44804 prot_standard => Diphosphate, Pyrophosphate + 6-Geranylgeranyl-2-methylbenzene-1,4-diol + CO2, carbon dioxide in the chloroplast. geranylgeranyl-diphosphate:homogentisate geranylgeranyltransferase (EC 2.5.1.116), no gene assigned. Imported from aragem model, gpr from Uniprot
- 6-Geranylgeranyl-2-methylbenzene-1,4-diol + 0.513964 prot_Q94FY7 => delta-Tocotrienol in the chloroplast. delta-tocotrienol lyase (decyclizing) (reversible) (EC 5.5.1.24), encoded by At4g32770.
- delta-Tocotrienol + S-Adenosylmethionine + 352546 prot_Q9ZSK1 => H+, proton + beta-Tocotrienol + Adenosylhomocysteine in the chloroplast. S-adenosyl-L-methionine:delta-tocotrienol 5-O-methyltransferase (EC 2.1.1.95), encoded by At1g64970.
- H+, proton + alpha-Tocotrienol + Adenosylhomocysteine + 352546 prot_Q9ZSK1 => gamma-Tocotrienol + S-Adenosylmethionine in the chloroplast. S-adenosyl-L-methionine:gamma-tocotrienol 5-O-methyltransferase (reversible) (EC 2.1.1.95), encoded by At1g64970.
- gamma-Tocotrienol + S-Adenosylmethionine + 352546 prot_Q9ZSK1 => H+, proton + alpha-Tocotrienol + Adenosylhomocysteine in the chloroplast. S-adenosyl-L-methionine:gamma-tocotrienol 5-O-methyltransferase (EC 2.1.1.95), encoded by At1g64970.
- H+, proton + beta-Tocotrienol + Adenosylhomocysteine + 352546 prot_Q9ZSK1 => delta-Tocotrienol + S-Adenosylmethionine in the chloroplast. S-adenosyl-L-methionine:delta-tocotrienol 5-O-methyltransferase (reversible) (EC 2.1.1.95), encoded by At1g64970.
- delta-Tocotrienol + 0.476459 prot_Q94FY7 => 6-Geranylgeranyl-2-methylbenzene-1,4-diol in the chloroplast. delta-tocotrienol lyase (decyclizing) (EC 5.5.1.24), encoded by At4g32770.
- 6-Geranylgeranyl-2-methylbenzene-1,4-diol + S-Adenosylmethionine + 0.150496 prot_Q9LY74 => H+, proton + 6-Geranylgeranyl-2,3-dimethylbenzene-1,4-diol + Adenosylhomocysteine in the chloroplast. S-adenosyl-L-methionine:6-geranylgeranyl-2-methylbenzene-1,4-diol C3-methyltransferase (EC 2.1.1.295), encoded by At3g63410.
- H+, proton + 6-Geranylgeranyl-2,3-dimethylbenzene-1,4-diol + Adenosylhomocysteine + 0.136487 prot_Q9LY74 => 6-Geranylgeranyl-2-methylbenzene-1,4-diol + S-Adenosylmethionine in the chloroplast. S-adenosyl-L-methionine:6-geranylgeranyl-2-methylbenzene-1,4-diol C3-methyltransferase (reversible) (EC 2.1.1.295), encoded by At3g63410.
- 6-Geranylgeranyl-2,3-dimethylbenzene-1,4-diol + 0.432861 prot_Q94FY7 => gamma-Tocotrienol in the chloroplast. gamma-tocotrienol lyase (decyclizing) (reversible) (EC 5.5.1.24), encoded by At4g32770.
- gamma-Tocotrienol + 0.438621 prot_Q94FY7 => 6-Geranylgeranyl-2,3-dimethylbenzene-1,4-diol in the chloroplast. gamma-tocotrienol lyase (decyclizing) (EC 5.5.1.24), encoded by At4g32770.

Subsystem: MetaCyc:vitamin E biosynthesis (tocotrienols)